Others in Bacteroides vulgatus dnLKV7
Subsystem of AGORA2 Bacteroides vulgatus dnLKV7, a genome-scale metabolic model of Bacteroides vulgatus dnLKV7, version 2.01. It holds 3 reactions and 4 genes.

1. NG,NG-Dimethyl-L-arginine dimethylamidohydrolase, EC 3.5.3.18
   NG,NG-Dimethyl-L-arginine + Water <-> L-citrulline + Dimethylamine  (cytosol)
   Genes: C800_RS19355

2. NADPH protein-disulfide oxidoreductase
   Nicotinamide adenine dinucleotide phosphate + Protein dithiol <-> proton + Nicotinamide adenine dinucleotide phosphate - reduced + Protein disulfide  (cytosol)
   Genes: C800_RS19720

3. triphosphoribosyl-dephospho-CoA synthase
   ATP + Dephospho-CoA + proton <-> Adenine + 2-(5-triphosphoribosyl)-3-dephospho-CoA  (cytosol)
   Genes: WP_005850404.1 or C800_RS05865